iCN718 strain model 1401639.4: Extracellular exchange
Organism: Acinetobacter baumannii strain 1401639.4
119 reactions.

Boundary reactions, extracellular space, both ways: CO2; Sodium; Nitrite; O2; H+; Maltose C12H22O11; D-Fructose; D-Glucose; D Gluconate C6H11O7; D-Mannitol; N-Acetyl-D-glucosamine; Sucrose C12H22O11; Trehalose; D-Glycerate 2-phosphate; 3-Phospho-D-glycerate; Acetate; 2-Oxoglutarate; Citrate; Formate; Fumarate; Succinate; Isocitrate; L-Malate; Glycolate C2H3O3; Nitrate; Phosphate; Sulfate; L-Alanine; L-Arginine; L-Asparagine; L-Aspartate; L-Cysteine; D-Alanine; D-Glutamate; L-Glutamine; L-Glutamate; Glycine; L-Histidine; L-Isoleucine; L-Leucine; L-Lysine; L-Methionine; L-Phenylalanine; L-Proline; L-Serine; L-Threonine; L-Tryptophan; L-Tyrosine; L-Valine; D-Serine; Ornithine; Putrescine; Spermidine; Urea CH4N2O; Choline C5H14NO; Adenosine; Cytidine; Deoxyadenosine; Deoxycytidine; Deoxyguanosine; Thymidine C10H14N2O5; Deoxyuridine; Guanosine; Uridine; Cytosine; Xanthine; Uracil; Taurine C2H7NO3S; Ethanolamine; Glycine betaine; Benzoate; Ammonium; Chloride; Magnesium; H2O; L-Arabinose; D-Glucarate; D-Galactose; D-Mannose; Galactitol; D-Sorbitol; Glycerol; L-Fucose; D-Gluconate; Glycerol 3-phosphate; D-Xylose; L-Lactate; D-Glucose 6-phosphate; D-Ribose; L-Rhamnose; Melibiose C12H22O11; D-Aspartate; D-Glucosamine; 1,3-Propanediol; 2-Oxobutanoate; L-tartrate; D-Glucose 1-phosphate; D-Fructose 6-phosphate; Beta Methylglucoside C7H14O6; Ribitol; Maltotriose C18H32O16; Myo-Inositol; Propionate (n-C3:0); D-Galactarate; Glyoxylate; Inosine; Gly glu L C7H11N2O5; Acetoacetate; N-Acetyl-D-mannosamine; D-Malate; 4 Hydroxyphenylacetic acid C8H8O3; 3 Hydroxyphenylacetic acid C8H8O3; Tyramine; D-Allose; L-Lyxose; Pyruvate; D-Galacturonate; Phenethylamine; Lactose C12H22O11.